One subsystem of Lactobacillus jensenii 1153 (Tjmoutinho/Lactobacillus), a genome-scale metabolic model of Lactobacillus jensenii 1153: 6 reactions and 6 genes.
The model file names no subsystems; reactions are grouped by the subsystem or pathway that their identifiers have in BiGG, VMH, KEGG or MetaCyc, so a group may be only a fragment of its pathway.

- ATP + L-Fucose <-> ADP + H+ + L-Fucose 1-phosphate in the cytosol. ATP:6-deoxy-L-galactose 1-phosphotransferase (EC 2.7.1.52), encoded by 440497_._10_._peg_._406.
- ATP + D-Fructose <-> ADP + H+ + D-fructose-1-phosphate in the cytosol. ATP:D-fructose 1-phosphotransferase (EC 2.7.1.3), encoded by 440497_._10_._peg_._380.
- ATP + D-fructose-1-phosphate <-> ADP + H+ + D-fructose-1,6-bisphosphate in the cytosol. ATP:D-fructose-1-phosphate 6-phosphotransferase (EC 2.7.1.56), encoded by 440497_._10_._peg_._406 or 440497_._10_._peg_._1152.
- D-fructose-1-phosphate <-> Glycerone-phosphate + D-Glyceraldehyde in the cytosol. D-Fructose 1-phosphate D-glyceraldehyde-3-phosphate-lyase (EC 4.1.2.13), encoded by 440497_._10_._peg_._221.
- L-Rhamnulose 1-phosphate <-> Glycerone-phosphate + L-Lactaldehyde in the cytosol. L-Rhamnulose-1-phosphate lactaldehyde-lyase (EC 4.1.2.19), encoded by 440497_._10_._peg_._1122.
- ATP + D-Glyceraldehyde <-> ADP + H+ + Glyceraldehyde3-phosphate in the cytosol. ATP:D-glyceraldehyde 3-phosphotransferase (EC 2.7.1.28), encoded by 440497_._10_._peg_._1519.

Subsystem: Fructose and mannose metabolism